AGORA2 Salmonella enterica subsp enterica serovar Newport str CVM N1543: Pyrimidine synthesis
Organism: Salmonella enterica subsp enterica serovar Newport str CVM N1543
23 reactions and 22 genes.

- 2 ATP + L-glutamine + H2O + Bicarbonate => 2 ADP + Carbamoyl phosphate + L-glutamate + 2 H+ + phosphate in the cytosol. Carbamoyl-Phosphate Synthase (Glutamine-Hydrolysing) (EC 6.3.5.5), encoded by 858307.3.479_4.peg or 858307.3.480_1.peg. Rhea 18636; KEGG R00575; MetaNetX MNXR96485.
- L-aspartate + Carbamoyl phosphate => N-Carbamoyl-L-aspartate + H+ + phosphate in the cytosol. aspartate carbamoyltransferase (EC 2.1.3.2), encoded by 858307.3.263_5.peg. Rhea 20016; KEGG R01397; MetaNetX MNXR96080.
- (S)-dihydroorotate + H2O <=> N-Carbamoyl-L-aspartate + H+ in the cytosol. Dihydroorotase (EC 3.5.2.3), encoded by 858307.3.2502_6.peg. Rhea 24299; KEGG R01993; MetaNetX MNXR97428.
- ATP + L-glutamine + H2O + UTP => ADP + CTP + L-glutamate + 2 H+ + phosphate in the cytosol. CTP Synthase (Glutamine) (EC 6.3.4.2), encoded by 858307.3.3665_19.peg. Rhea 26429; KEGG R00573; MetaNetX MNXR96945.
- (S)-dihydroorotate + Ubiquinone-8 => Orotate + Ubiquinol-8 in the cytosol. dihydoorotic acid dehydrogenase (quinone8) (EC 1.3.5.2), encoded by 858307.3.2342_12.peg. MetaNetX MNXR68704.
- Orotate + 5-Phospho-alpha-D-ribose 1-diphosphate => Orotidine 5-phosphate + Diphosphate in the cytosol. Orotidine-5-phosphate pyrophosphate phosphoribosyltransferase (EC 2.4.2.10), encoded by 858307.3.4463_13.peg. MetaNetX MNXR69599.
- H+ + Orotidine 5-phosphate => CO2 + UMP in the cytosol. Orotidine-5-Phosphate Decarboxylase (EC 4.1.1.23), encoded by 858307.3.3958_14.peg. Rhea 11599; KEGG R00965; MetaNetX MNXR102190.
- (S)-dihydroorotate + Menaquinone 8 => Menaquinol 8 + Orotate in the cytosol. dihydroorotic acid (menaquinone-8) (EC 1.3.5.2), encoded by 858307.3.2342_12.peg. MetaNetX MNXR26702.
- ATP + Uridine => ADP + H+ + UMP in the cytosol. Uridine Kinase (ATP:Uridine) (EC 2.7.1.213, 2.7.1.48), encoded by SEEN543_RS24720 or WP_000132080.1 or (WP_001670246.1 or SEEN543_RS09585). KEGG R00964; MetaNetX MNXR105162.
- Cytidine + dCTP => CMP + dCDP + H+ in the cytosol. cytidine kinase (dCTP:Cytidine) (EC 2.7.1.48), encoded by SEEN543_RS24720 or (SEEN543_RS09585 or WP_001670246.1). MetaNetX MNXR73903.
- Cytidine + dUTP => CMP + dUDP + H+ in the cytosol. cytidine kinase (dUTP:Cytidine) (EC 2.7.1.48), encoded by SEEN543_RS24720 or (WP_001670246.1 or SEEN543_RS09585). MetaNetX MNXR73904.
- Cytidine + dATP => CMP + dADP + H+ in the cytosol. cytidine kinase (dATP:Cytidine) (EC 2.7.1.48), encoded by SEEN543_RS24720 or (SEEN543_RS09585 or WP_001670246.1). MetaNetX MNXR59265.
- Cytidine + dGTP => CMP + dGDP + H+ in the cytosol. cytidine kinase (dGTP:Cytidine) (EC 2.7.1.48), encoded by SEEN543_RS24720 or (SEEN543_RS09585 or WP_001670246.1). MetaNetX MNXR73843.
- Cytidine + dTTP => CMP + dTDP + H+ in the cytosol. cytidine kinase (dTTP:Cytidine) (EC 2.7.1.48), encoded by SEEN543_RS24720 or (WP_001670246.1 or SEEN543_RS09585). MetaNetX MNXR73844.
- GTP + Uridine => GDP + H+ + UMP in the cytosol. uridine kinase (GTP:Uridine) (EC 2.7.1.48), encoded by SEEN543_RS24720 or WP_000132080.1 or (SEEN543_RS09585 or WP_001670246.1). KEGG R00968; MetaNetX MNXR105163.
- ITP(3-) + Uridine => H+ + IDP(3-) + UMP in the cytosol. uridine kinase (ITP:Uridine) (EC 2.7.1.48), encoded by SEEN543_RS24720 or WP_000132080.1 or (SEEN543_RS09585 or WP_001670246.1). KEGG R00970; MetaNetX MNXR105164.
- Uridine + UTP => H+ + UDP + UMP in the cytosol. uridine kinase (UTP:Uridine) (EC 2.7.1.48), encoded by SEEN543_RS24720 or (SEEN543_RS09585 or WP_001670246.1). MetaNetX MNXR73712.
- dCTP + Uridine => dCDP + H+ + UMP in the cytosol. uridine kinase (dCTP:Uridine) (EC 2.7.1.48), encoded by SEEN543_RS24720 or (SEEN543_RS09585 or WP_001670246.1). MetaNetX MNXR73895.
- dUTP + Uridine => dUDP + H+ + UMP in the cytosol. uridine kinase (dUTP:Uridine) (EC 2.7.1.48), encoded by SEEN543_RS24720 or (SEEN543_RS09585 or WP_001670246.1). MetaNetX MNXR73896.
- dATP + Uridine => dADP + H+ + UMP in the cytosol. uridine kinase (dATP:Uridine) (EC 2.7.1.48), encoded by SEEN543_RS24720 or (WP_001670246.1 or SEEN543_RS09585). MetaNetX MNXR59266.
- dGTP + Uridine => dGDP + H+ + UMP in the cytosol. uridine kinase (dGTP:Uridine) (EC 2.7.1.48), encoded by SEEN543_RS24720 or (SEEN543_RS09585 or WP_001670246.1). MetaNetX MNXR73814.
- dTTP + Uridine => dTDP + H+ + UMP in the cytosol. uridine kinase (dTTP:Uridine) (EC 2.7.1.48), encoded by SEEN543_RS24720 or (SEEN543_RS09585 or WP_001670246.1). MetaNetX MNXR73845.
- alpha-D-Ribose 5-phosphate + uracil <=> H2O + Pseudouridine 5-phosphate in the cytosol. yUMP synthetase (EC 4.2.1.70), encoded by (SEEN543_RS01350 and SEEN543_RS07730) or ((SEEN543_RS19625 or WP_000846319.1) and SEEN543_RS25260 and SEEN543_RS22465 and SEEN543_RS13660 and (WP_000079130.1 or SEEN543_RS10970) and SEEN543_RS19885). MetaNetX MNXR70083.

Genes: 858307.3.263_5.peg, 858307.3.479_4.peg, 858307.3.480_1.peg, 858307.3.3665_19.peg, 858307.3.2342_12.peg, 858307.3.2502_6.peg, 858307.3.3958_14.peg, 858307.3.4463_13.peg, SEEN543_RS24720, WP_000132080.1, WP_001670246.1, SEEN543_RS09585, SEEN543_RS01350, SEEN543_RS07730, SEEN543_RS19625, WP_000846319.1, SEEN543_RS25260, SEEN543_RS22465, SEEN543_RS13660, WP_000079130.1, SEEN543_RS10970, SEEN543_RS19885